One subsystem of SRR22360817_bin.7 (ParkinsonLab/Chicken_microbiome), a genome-scale metabolic model of an organism or community that the file does not name: 3 reactions and 3 genes.

- CTP + 2-C-methyl-D-erythritol4-phosphate ⇌ PPi + 4--cytidine5-diphospho-2-C-methyl-D-erythritol in the cytosol. CTP: 2-C-Methyl-D-erythritol 4-phosphate cytidylyltransferase (EC 2.7.7.60), encoded by k141_183003_1922_2617.
- 2-phospho-4--cytidine5-diphospho-2-C-methyl-D-erythritol → CMP + 2-C-methyl-D-erythritol2-4-cyclodiphosphate in the cytosol. 2-Phospho-4-(cytidine 5'-diphospho)-2-C-methyl-D-erythritol CMP-lyase (cyclizing) (EC 4.6.1.12), encoded by k141_25160_594_130.
- NADP + 2-C-methyl-D-erythritol4-phosphate ⇌ H+ + NADPH + 1-deoxy-D-xylulose5-phosphate in the cytosol. 1-Deoxy-D-xylulose-5-phosphate isomeroreductase (EC 1.1.1.267), encoded by k141_168442_1432_2568.

Genes: k141_183003_1922_2617, k141_25160_594_130, k141_168442_1432_2568

Subsystem: methylerythritol phosphate pathway II